One subsystem of Generated by homology with MetaCyc database (JunGeng/Microbiota-D3), a genome-scale metabolic model of Bacteroides fragilis YCH46: 3 reactions and 5 genes.

- ATP + L-aspartate + L-citrulline → AMP + L-arginino-succinate + diphosphate + H+ in the system. arginosuccinate synthetase;argininosuccinate synthase (EC 6.3.4.5), encoded by YP_097816.1.
- L-arginino-succinate ⇌ L-arginine + fumarate in the system. argininosuccinate lyase;argininosuccinase (EC 4.3.2.1), encoded by YP_097795.1.
- 2 ATP + L-glutamine + hydrogencarbonate + H2O → 2 ADP + carbamoyl phosphate + L-glutamate + 2 H+ + phosphate in the system. carbamoyl phosphate synthase;carbamoyl-phosphate synthetase;carbamoyl phosphate synthetase;glutamine-dependent carbamoyl-phosphate synthase;carbamoyl-phosphate synthase (glutamine-hydrolysing) (EC 6.3.5.5), encoded by YP_099919.1 or YP_099920.1 or YP_101311.1.

Genes: YP_097816.1, YP_097795.1, YP_099919.1, YP_099920.1, YP_101311.1

Subsystem: L-arginine biosynthesis I (via L-ornithine)